AGORA2 Staphylococcus aureus subsp aureus CIG1267: Beta-alanine metabolism
Organism: Staphylococcus aureus subsp aureus CIG1267
4 reactions and 3 genes.

1. Aminobutyraldehyde Dehydrogenase (ABUTD), EC 1.2.1.-, 1.2.1.19, 1.2.1.3
   4-Aminobutanal + H2O + NAD+ => 4-Aminobutanoate + 2 H+ + NADH  (cytosol)
   Genes: DH62_RS18765 or DH62_RS17650

2. 4-Aminobutyraldehyde:nad[c]+ oxidoreductase (ABUTR), EC 1.2.1.3
   4-Aminobutanal + H2O + NADP+ <=> 4-Aminobutanoate + 2 H+ + NADPH  (cytosol)
   Genes: DH62_RS17650 or DH62_RS18765

3. Aspartate 1-Decarboxylase (ASP1DC), EC 4.1.1.11, 4.1.1.15
   L-aspartate + H+ => beta-alanine + CO2  (cytosol)
   Genes: 931452.3.423.peg

4. Beta-Aminopropion Aldehyde:NAD+ Oxidoreductase (BAMPPALDOX)
   beta-Aminopropion aldehyde + H2O + NAD+ => beta-alanine + 2 H+ + NADH  (cytosol)
   Genes: DH62_RS18765 or DH62_RS17650